KBase model GCF_000829395.1: Amino sugar and nucleotide sugar metabolism
Organism: Paucilactobacillus hokkaidonensis JCM 18461
11 reactions and 12 genes.
The model file names no subsystems; reactions are grouped by the subsystem or pathway that their identifiers have in BiGG, VMH, KEGG or MetaCyc, so a group may be only a fragment of its pathway.

reaction | equation | compartment | EC | gene rule | PMID
rxn01322_c0: N-Acetylneuraminate pyruvate-lyase (N-acetyl-D-mannosamine-forming) | Neu5Ac <=> Pyruvate + N-Acetyl-D-mannosamine | cytosol | 2.7.1.59, 4.1.3.3, 4.2.1.66 | LOOC260_RS11435 | -
rxn01484_c0: N-Acetyl-D-glucosamine-6-phosphate amidohydrolase | H2O + N-Acetyl-D-glucosamine 6-phosphate <=> Acetate + D-Glucosamine phosphate | cytosol | 3.5.1.25 | LOOC260_RS02080 | -
rxn00552_c0: D-glucosamine-6-phosphate aminohydrolase (ketol isomerizing) | H2O + D-Glucosamine phosphate => NH3 + D-fructose-6-phosphate | cytosol | 3.5.99.6 | LOOC260_RS07965 | -
rxn01485_c0: D-Glucosamine 1-phosphate 1,6-phosphomutase | D-Glucosamine1-phosphate <=> D-Glucosamine phosphate | cytosol | 5.4.2.10 | LOOC260_RS08205 and LOOC260_RS07990 | -
rxn02285_c0: UDP-N-acetylmuramate:NADP+ oxidoreductase | NADP + UDP-MurNAc <=> NADPH + H+ + UDP-N-acetylglucosamine enolpyruvate | cytosol | 1.1.1.158, 1.3.1.98 | LOOC260_RS08015 | -
rxn00461_c0: Phosphoenolpyruvate:UDP-N-acetyl-D-glucosamine 1-carboxyvinyl-transferase | UDP-N-acetylglucosamine + Phosphoenolpyruvate <=> Phosphate + UDP-N-acetylglucosamine enolpyruvate | cytosol | 2.5.1.7 | LOOC260_RS01885 and LOOC260_RS07710 | -
rxn03638_c0: Acetyl-CoA:D-glucosamine-1-phosphate N-acetyltransferase | Acetyl-CoA + D-Glucosamine1-phosphate => CoA + H+ + N-Acetyl-D-glucosamine1-phosphate | cytosol | 2.3.1.157 | LOOC260_RS01840 | -
rxn00293_c0: UTP:N-acetyl-alpha-D-glucosamine-1-phosphate uridylyltransferase | UTP + N-Acetyl-D-glucosamine1-phosphate <=> PPi + UDP-N-acetylglucosamine | cytosol | 2.7.7.23 | LOOC260_RS01840 | -
rxn00292_c0: UDP-N-acetyl-D-glucosamine 2-epimerase | H2O + UDP-N-acetylglucosamine => UDP + N-Acetyl-D-mannosamine | cytosol | 3.2.1.183, 5.1.3.14 | LOOC260_RS03175 | -
rxn00295_c0: UDP-N-acetyl-D-glucosamine 4-epimerase | UDP-N-acetylglucosamine <=> UDP-N-acetyl-D-galactosamine | cytosol | 5.1.3.2, 5.1.3.7 | LOOC260_RS08360 and LOOC260_RS01170 | -
rxn00297_c0: UDP-N-acetyl-D-glucosamine 2-epimerase | UDP-N-acetylglucosamine <=> UDP-N-acetyl-D-mannosamine | cytosol | 5.1.3.14 | LOOC260_RS03175 | -

Genes: LOOC260_RS11435, LOOC260_RS03175, LOOC260_RS08360, LOOC260_RS01170, LOOC260_RS02080, LOOC260_RS07965, LOOC260_RS08015, LOOC260_RS01885, LOOC260_RS07710, LOOC260_RS01840, LOOC260_RS08205, LOOC260_RS07990